Glycerophospholipid metabolism in an organism or community that the file does not name
Subsystem of E. coli iJR904 (bioasp/meneco-pp), a genome-scale metabolic model of an organism or community that the file does not name. It holds 4 reactions.
The model file names no subsystems; reactions are grouped by the subsystem or pathway that their identifiers have in BiGG, VMH, KEGG or MetaCyc, so a group may be only a fragment of its pathway.

reaction | equation | compartment | EC | gene rule | PMID
Glycerophosphodiester phosphodiesterase (Glycerophosphocholine) | Sn-Glycero-3-phosphocholine + H2O -> Choline C5H14NO + H+ + Glycerol 3-phosphate | cytosol | 3.1.4.2, 3.1.4.46 | - | -
Glycerophosphodiester phosphodiesterase (Glycerophosphoethanolamine) | Sn-Glycero-3-phosphoethanolamine + H2O -> H+ + Glycerol 3-phosphate + Ethanolamine | cytosol | 3.1.4.2, 3.1.4.46 | - | -
Glycerophosphodiester phosphodiesterase (Glycerophosphoglycerol) | Glycerophosphoglycerol + H2O -> H+ + Glycerol 3-phosphate + Glycerol | cytosol | 3.1.4.46 | - | -
Glycerophosphodiester phosphodiesterase (Glycerophosphoinositol) | Sn-Glycero-3-phospho-1-inositol + H2O -> H+ + Myo-Inositol + Glycerol 3-phosphate | cytosol | 3.1.4.44 | - | -